Cardiolipin Biosynthesis CL(8:0/i-13:0/i-18:0/i-24:0) (SMP0378502)

Organism: Homo sapiens
Category: Metabolite Pathway / Metabolic

Summary:
Cardiolipin (CL) is an important component of the inner mitochondrial membrane where it constitutes about 20% of the total lipid composition. It is essential for the optimal function of numerous enzymes that are involved in mitochondrial energy metabolism (Wikipedia). Cardiolipin biosynthesis occurs mainly in the mitochondria, but there also exists an alternative synthesis route for CDP-diacylglycerol that takes place in the endoplasmic reticulum. This second route may supplement this pathway. All membrane-localized enzymes are coloured dark green in the image. First, dihydroxyacetone phosphate (or glycerone phosphate) from glycolysis is used by the cytosolic enzyme glycerol-3-phosphate dehydrogenase [NAD(+)] to synthesize sn-glycerol 3-phosphate. Second, the mitochondrial outer membrane enzyme glycerol-3-phosphate acyltransferase esterifies an acyl-group to the sn-1 position of sn-glycerol 3-phosphate to form 1-acyl-sn-glycerol 3-phosphate (lysophosphatidic acid or LPA). Third, the enzyme 1-acyl-sn-glycerol-3-phosphate acyltransferase converts LPA into phosphatidic acid (PA or 1,2-diacyl-sn-glycerol 3-phosphate) by esterifying an acyl-group to the sn-2 position of the glycerol backbone. PA is then transferred to the inner mitochondrial membrane to continue cardiolipin synthesis. Fourth, magnesium-dependent phosphatidate cytidylyltransferase catalyzes the conversion of PA into CDP-diacylglycerol. Fifth, CDP-diacylglycerol--glycerol-3-phosphate 3-phosphatidyltransferase synthesizes phosphatidylglycerophosphate (PGP). Sixth, phosphatidylglycerophosphatase and protein-tyrosine phosphatase dephosphorylates PGP to form phosphatidylglycerol (PG). Last, cardiolipin synthase catalyzes the synthesis of cardiolipin by transferring a phosphatidyl group from a second CDP-diacylglycerol to PG. It requires a divalent metal cation cofactor.

Proteins:
Glycerol-3-phosphate dehydrogenase [NAD(+)], cytoplasmic (GPD1, P21695); 1-Acyl-sn-glycerol-3-phosphate acyltransferase epsilon (AGPAT5, Q9NUQ2); Phosphatidate cytidylyltransferase 2 (CDS2, O95674); CDP-diacylglycerol--glycerol-3-phosphate 3-phosphatidyltransferase, mitochondrial (PGS1, Q32NB8); Phosphatidylglycerophosphatase and protein-tyrosine phosphatase 1 (PTPMT1, Q8WUK0); Cardiolipin synthase (CRLS1, Q9UJA2); Glycerol-3-phosphate acyltransferase

Genes in the diagram:
GPAM

Metabolites:
CDP-DG(i-18:0/i-24:0); Coenzyme A; Cytidine monophosphate; Cytidine triphosphate; Dihydroxyacetone phosphate; Glycerol 3-phosphate; Hydrogen Ion; Isotridecanoyl-CoA; LysoPA(8:0/0:0); NAD; NADH; Octanoyl-CoA; PA(8:0/i-13:0); PG(16:0/16:0); Phosphate; Pyrophosphate; Water

Reactions among these elements:
1. Dihydroxyacetone phosphate + NADH => Glycerol 3-phosphate + NAD; catalyst: Glycerol-3-phosphate dehydrogenase [NAD(+)], cytoplasmic (GPD1)
2. Octanoyl-CoA + Glycerol 3-phosphate => Coenzyme A + LysoPA(8:0/0:0); catalyst: Glycerol-3-phosphate acyltransferase (GPAM)
3. LysoPA(8:0/0:0) + Isotridecanoyl-CoA => Coenzyme A + PA(8:0/i-13:0); catalyst: 1-Acyl-sn-glycerol-3-phosphate acyltransferase epsilon

References:
PMID 16678169, PMID 21173190, PMID 22409430, PMID 16460752, PMID 24549054, PMID 7772607, PMID 14702039, PMID 17974005